Propanoate metabolism in Mobiluncus mulieris ATCC 35243
Subsystem of AGORA2 Mobiluncus mulieris ATCC 35243, a genome-scale metabolic model of Mobiluncus mulieris ATCC 35243, version 2.01. It holds 4 reactions and 8 genes.
Reactions are grouped by the subsystem they have in other AGORA2 strains.

- Acetoacetate + ATP + CoA -> Acetoacetyl-CoA + AMP + Diphosphate in the cytoplasm. Acetoacetyl Coenzyme A:Acetate Coa-Transferase (EC 6.2.1.16), encoded by (HMPREF0577_RS01675 or HMPREF0577_RS03070 or HMPREF0577_RS03555 or HMPREF0577_RS05300) and unknown gene.
- 2-Oxobutanoate + CoA -> Formate + Propanoyl-CoA in the cytoplasm. 2-Oxobutanoate formate lyase (EC 2.3.1.54), encoded by HMPREF0577_RS07215 or HMPREF0577_RS07220.
- phosphate + Propanoyl-CoA -> CoA + Propanoyl phosphate in the cytoplasm. Phosphate acetyltransferase (EC 2.3.1.8), encoded by HMPREF0577_RS06570.
- ADP + Propanoyl phosphate <-> ATP + Propionate in the cytoplasm. Propionate kinase (EC 2.7.2.1), encoded by HMPREF0577_RS06575.

Genes: HMPREF0577_RS01675, HMPREF0577_RS03070, HMPREF0577_RS03555, HMPREF0577_RS05300, HMPREF0577_RS07215, HMPREF0577_RS07220, HMPREF0577_RS06575, HMPREF0577_RS06570